34062.31 (emmamglass/PATHGENN): Peptidoglycan biosynthesis
Organism: Faucicola osloensis
4 reactions and 8 genes.
The model file names no subsystems; reactions are grouped by the subsystem or pathway that their identifiers have in BiGG, VMH, KEGG or MetaCyc, so a group may be only a fragment of its pathway.
The model names genes by KEGG entries, such as mos:AXE82_08520. These are probably homologs, not this organism's own genes.

reaction | equation | compartment | EC | gene rule | PMID
rxn03408_c: Udp-N-Acetyl-D-Glucosamine:Undecaprenyl-Diphospho-N-Acetylmuramoyl-L-Alanyl-Gamma-D-Glutamyl-Meso-2,6-Diaminopimeloyl-D-Alanyl-D-Alanine 4-Beta-N-Acetylglucosaminlytransferase | Undecaprenyl-diphospho-N-acetylmuramoyl-L-alanyl-D-glutamyl-meso-2-6-diaminopimeloyl-D-alanyl-D-alanine + UDP-N-acetylglucosamine <=> Undecaprenyl-diphospho-N-acetylmuramoyl--N-acetylglucosamine-L-ala-D-glu-meso-2-6-diaminopimeloyl-D-ala-D-ala + UDP | cytosol | 2.4.1.227 | mos:AXE82_08520 or lxy:O159_16300 | -
rxn03933_c: Udp-N-Acetyl-D-Glucosamine:N-Acetyl-Alpha-D-Muramyl(Oyl-L-Ala-Gamma-D-Glu-L-Lys-D-Ala-D-Ala)-Diphosphoundecaprenol 4-Beta-N-Acetylglucosaminlytransferase | MurAc(oyl-L-Ala-D-gamma-Glu-L-Lys-D-Ala-D-Ala)-diphospho- undecaprenol + UDP-N-acetylglucosamine <=> Undecaprenyl-diphospho-N-acetylmuramoyl-(N-acetylglucosamine)-L-alanyl-gamma-D-glutamyl-L-lysyl-D-alanyl-D-alanine + UDP | cytosol | 2.4.1.227 | mos:AXE82_08520 or lxy:O159_16300 | -
rxn03140_c: Udp-N-Acetylmuramoyl-L-Alanyl-D-Glutamyl-L-Lysine:Alanyl-D-Alanine Ligase (Adp-Forming) | UDP-N-acetylmuramoyl-L-alanyl-D-glutamyl-L-lysine + ATP + Ala-Ala <=> UDP-N-acetylmuramoyl-L-alanyl-D-glutamyl-L-lysyl-D-alanyl-D-alanine + ADP + Phosphate + H+ | cytosol | 6.3.2.10 | hmo:HM1_1592 or halk:CUU95_12670 | -
rxn03901_c: Undecaprenyl-diphosphate phosphohydrolase | Bactoprenyl diphosphate + H2O => Phosphate + 2 H+ + Undecaprenylphosphate | cytosol | 3.6.1.27 | psed:DM292_00360 or mos:AXE82_04115 or cari:FNU76_10650 or tmai:FVE67_06405 | -

Genes: mos:AXE82_08520, lxy:O159_16300, hmo:HM1_1592, halk:CUU95_12670, psed:DM292_00360, mos:AXE82_04115, cari:FNU76_10650, tmai:FVE67_06405